One subsystem of KBase model GCF_000517565.1, a genome-scale metabolic model of Desulfurella acetivorans A63: 16 reactions and 20 genes.
The model file names no subsystems; reactions are grouped by the subsystem or pathway that their identifiers have in BiGG, VMH, KEGG or MetaCyc, so a group may be only a fragment of its pathway.

reaction | equation | compartment | EC | gene rule | PMID
ATP:oxaloacetate carboxy-lyase (transphosphorylating;phosphoenolpyruvate-forming) | ATP + Oxaloacetate => ADP + CO2 + Phosphoenolpyruvate | cytosol | 4.1.1.49 | DESACE_RS03390 | -
ATP:pyruvate 2-O-phosphotransferase | ATP + Pyruvate <=> ADP + Phosphoenolpyruvate + H+ | cytosol | 2.7.1.40 | DESACE_RS04170 | -
2-phospho-D-glycerate hydro-lyase (phosphoenolpyruvate-forming) | 2-Phospho-D-glycerate <=> H2O + Phosphoenolpyruvate | cytosol | 4.2.1.11 | DESACE_RS05235 | -
D-Glyceraldehyde-3-phosphate:NAD+ oxidoreductase(phosphorylating) | NAD + Phosphate + Glyceraldehyde3-phosphate <=> NADH + H+ + 1,3-Bisphospho-D-glycerate | cytosol | 1.2.1.12, 1.2.1.59 | DESACE_RS00875 | -
ATP:3-phospho-D-glycerate 1-phosphotransferase | ATP + 3-Phosphoglycerate <=> ADP + 1,3-Bisphospho-D-glycerate | cytosol | 2.7.2.3 | DESACE_RS00870 | -
D-glyceraldehyde-3-phosphate aldose-ketose-isomerase | Glyceraldehyde3-phosphate <=> Glycerone-phosphate | cytosol | 5.3.1.1 | DESACE_RS00865 | -
glycogen synthase (ADPGlc) | ADPglucose + glycogen(n-1) <=> ADP + Glycogen | cytosol | 2.4.1.21 | DESACE_RS07700 | -
2-Phospho-D-glycerate 2,3-phosphomutase | 2-Phospho-D-glycerate <=> 3-Phosphoglycerate | cytosol | 5.4.2.1, 5.4.2.11, 5.4.2.12 | DESACE_RS05475 or DESACE_RS04180 | -
Ethanol:NAD+ oxidoreductase | NAD + Ethanol <=> NADH + H+ + Acetaldehyde | cytosol | 1.1.1.1, 1.1.1.71 | DESACE_RS05555 and DESACE_RS06115 | -
Acetaldehyde:NAD+ oxidoreductase | H2O + NAD + Acetaldehyde => NADH + Acetate + 2 H+ | cytosol | 1.2.1.3, 1.2.1.5 | DESACE_RS06130 and DESACE_RS08825 | -
Acetate:CoA ligase (AMP-forming) | ATP + CoA + Acetate <=> PPi + AMP + Acetyl-CoA + H+ | cytosol | 6.2.1.1 | DESACE_RS08240 and DESACE_RS05330 | -
acetyl-CoA:enzyme N6-(dihydrolipoyl)lysine S-acetyltransferase | Acetyl-CoA + Dihydrolipoamide <=> CoA + S-Acetyldihydrolipoamide | cytosol | 2.3.1.12 | DESACE_RS06165 | -
pyruvate:thiamin diphosphate acetaldehydetransferase (decarboxylating) | Pyruvate + TPP + H+ => CO2 + 2-Hydroxyethyl-ThPP | cytosol | 1.2.4.1, 2.2.1.6, 4.1.1.1 | DESACE_RS01370 and DESACE_RS01365 | -
alpha-D-Glucose 1-phosphate 1,6-phosphomutase | Glucose-1-phosphate <=> D-glucose-6-phosphate | cytosol | 5.4.2.2, 5.4.2.5 | DESACE_RS08550 | -
alpha-D-Glucose 6-phosphate ketol-isomerase | D-glucose-6-phosphate <=> beta-D-Glucose 6-phosphate | cytosol | 5.1.3.15, 5.3.1.9 | DESACE_RS00135 | -
beta-D-Glucose 6-phosphate ketol-isomerase | beta-D-Glucose 6-phosphate <=> D-fructose-6-phosphate | cytosol | 5.3.1.9 | DESACE_RS00135 | -

Subsystem: Glycolysis / Gluconeogenesis